AGORA2 Vibrio parahaemolyticus SNUVpS 1: Urea cycle
Organism: Vibrio parahaemolyticus SNUVpS 1
9 reactions and 17 genes.

1. N-acetylglutamate synthase, EC 2.3.1.1
   Acetyl-CoA + L-glutamate → N-acetyl-L-glutamate(2-) + Coenzyme A + proton  (cytosol)
   Genes: 1234128.4.1234_1.peg or 1234128.4.4453_26_1.peg

2. Acetylornithine deacetylase, reversible, EC 3.5.1.14, 3.5.1.16
   N(2)-acetyl-L-ornithine + Water ⇌ Acetate + Ornithine  (cytosol)
   Genes: 1234128.4.3373_14.peg or 1234128.4.4553_8_10.peg or 1234128.4.4553_8_10.peg or 1234128.4.803_14.peg

3. Glycine Amidinotransferase, Cytosolic, EC 2.1.4.1
   L-arginine + Glycine ⇌ guanidinoacetic acid + Ornithine  (cytosol)
   Genes: C748_RS0102985 or WP_017447381.1 or WP_005477127.1 or C748_RS0101565

4. ornithine carbamoyltransferase, EC 2.1.3.3
   Carbamoyl phosphate + Ornithine ⇌ L-citrulline + proton + hydrogenphosphate  (cytosol)
   Genes: 1234128.4.4603_21.peg

5. Ornithine Decarboxylase, EC 4.1.1.17
   proton + Ornithine → Carbon dioxide + Putrescine  (cytosol)
   Genes: C748_RS0101260 or (C748_RS0122080 or WP_005459130.1 or WP_017447158.1)

6. N-acetyl-g-glutamyl-phosphate reductase, EC 1.2.1.38
   2-acetamido-5-oxopentanoate + Nicotinamide adenine dinucleotide phosphate + hydrogenphosphate ⇌ N-acetyl-L-gamma-glutamyl phosphate(3-) + proton + Nicotinamide adenine dinucleotide phosphate - reduced  (cytosol)
   Genes: 1234128.4.4451_5.peg

7. Arginase, EC 3.5.3.1
   L-arginine + Water → Ornithine + Urea  (cytosol)
   Genes: WP_017448080.1

8. L-Glutamate 5-Semialdehyde Dehydratase (Spontaneous)
   L-Glutamate 5-semialdehyde → 1-Pyrroline-5-carboxylate + Water + proton  (cytosol)

9. L-Glutamine:Pyruvate Aminotransferase, EC 2.6.1.15
   L-glutamine + Pyruvate → 2-oxoglutaramate + L-alanine  (cytosol)
   Genes: WP_017448887.1